1_base (AuReMe/MeneVal): C4 photosynthetic carbon assimilation cycle, NADP-ME type
Organism: an organism or community that the file does not name
4 reactions and 5 genes.

- (S)-malate + NADP+ <-> H+ + NADPH + oxaloacetate in the cytosol. NADP-dependent malic enzyme, encoded by c2988.
- (S)-malate + NADP+ -> pyruvate + CO2 + NADPH in the cytosol. NADP-dependent malic enzyme, encoded by c2988.
- phosphoenolpyruvate + hydrogencarbonate -> phosphate + oxaloacetate in the cytosol. Phosphoenolpyruvate carboxylase, encoded by c4915.
- hydrogencarbonate + H+ <-> CO2 + H2O in the cytosol. Carbonic acid hydro-lyase, encoded by (c0044) or (c0155) or (c1664).

Genes: c2988, c4915, c0044, c0155, c1664